One subsystem of AGORA2 Salmonella enterica subsp enterica serovar Typhimurium str STm3, a genome-scale metabolic model of Salmonella enterica subsp enterica serovar Typhimurium str STm3, version 2.01: 86 reactions and 70 genes.

1. 2,3-Cyclic UMP 3-nucleotidohydrolase, EC 3.1.4.16
   2,3-cyclic UMP(1-) + H2O → 3-UMP(2-) + H+  (cytosol)
   Genes: B573_RS49710
   MetaNetX MNXR34

2. 2,3-Cyclic CMP 3-nucleotidohydrolase, EC 3.1.4.16
   2,3-Cyclic CMP + H2O → 3-cmp + H+  (cytosol)
   Genes: B573_RS49710
   MetaNetX MNXR35

3. 2,3-Cyclic AMP 3-nucleotidohydrolase, EC 3.1.4.16
   2,3-Cyclic AMP + H2O → 3-AMP(2-) + H+  (cytosol)
   Genes: B573_RS49710
   MetaNetX MNXR36

4. 2,3-Cyclic GMP 3-nucleotidohydrolase, EC 3.1.4.16
   2,3-Cyclic GMP + H2O → 3-GMP + H+  (cytosol)
   Genes: B573_RS49710
   MetaNetX MNXR37

5. Adenylate Kinase, EC 2.7.4.3
   AMP + ATP ⇌ 2 ADP  (cytosol)
   Genes: 1218145.3.511_17.peg
   Rhea 12976; KEGG R00127; MetaNetX MNXR95450

6. Adentylate Kinase (GTP), EC 2.7.4.10, 2.7.4.4
   AMP + GTP ⇌ ADP + GDP  (cytosol)
   Genes: 1218145.3.511_17.peg
   MetaNetX MNXR95452

7. Adenylate Cyclase, EC 4.6.1.1
   ATP → 3,5-cyclic AMP(1-) + Diphosphate  (cytosol)
   Genes: (B573_RS31645 or WP_000281718.1 or B573_RS34190) or (B573_RS31645 or WP_000281718.1 or B573_RS34190)
   Rhea 15392; KEGG R00089; MetaNetX MNXR95444

8. 3, 5-Cyclic-Nucleotide Phosphodiesterase, EC 3.1.4.17, 3.1.4.53
   3,5-cyclic AMP(1-) + H2O → AMP + H+  (cytosol)
   Genes: B573_RS34285
   Rhea 25280; KEGG R00191; MetaNetX MNXR95886

9. ADPribose Diphosphatase, EC 3.6.1.13
   ADPribose + H2O → AMP + 2 H+ + alpha-D-Ribose 5-phosphate  (cytosol)
   Genes: B573_RS34275
   MetaNetX MNXR95480

10. AMP nucleosidase, EC 3.2.2.4
   AMP + H2O → Adenine + alpha-D-Ribose 5-phosphate  (cytosol)
   Genes: B573_RS40450 or WP_000428191.1
   MetaNetX MNXR68363

11. Purine-Nucleoside Phosphorylase (Adenosine), EC 2.4.2.1
   Adenosine + phosphate ⇌ Adenine + alpha-D-Ribose 1-phosphate  (cytosol)
   Genes: B573_RS37060 or B573_RS45225 or (WP_001119761.1 or WP_000224870.1)
   Rhea 27645; KEGG R01561; MetaNetX MNXR103343

12. Purine-Nucleoside Phosphorylase (Xanthosine), EC 2.4.2.-, 2.4.2.1
   phosphate + xanthosine ⇌ alpha-D-Ribose 1-phosphate + Xanthine  (cytosol)
   Genes: B573_RS37060 or B573_RS45225 or (WP_000224870.1 or WP_001119761.1)
   Rhea 27641; KEGG R02297; MetaNetX MNXR103349

13. Ap4A hydrolase, EC 3.6.1.41
   P(1),P(4)-bis(5-adenosyl) tetraphosphate(4-) + H2O → 2 ADP + 2 H+  (cytosol)
   Genes: B573_RS32845
   MetaNetX MNXR734

14. 3, 5-Bisphosphate Nucleotidase, EC 3.1.3.7, 3.1.3.97
   H2O + adenosine 3,5-bismonophosphate(4-) → AMP + phosphate  (cytosol)
   Genes: B573_RS49705 or WP_001241924.1
   Rhea 10043; KEGG R00188; MetaNetX MNXR96321

15. 3,5-Cyclic-nucleotide 5-nucleotidohydrolase
   3,5-Cyclic nucleotide + H2O ⇌ Nucleoside 5-phosphate  (cytosol)
   Genes: B573_RS34285

16. ATPcytidine 5-Phosphotransferase, EC 2.7.1.213, 2.7.1.48
   ATP + Cytidine → ADP + CMP + H+  (cytosol)
   Genes: B573_RS39895 or WP_000132082.1 or (B573_RS46045 or WP_000806780.1)
   Rhea 24677; KEGG R00513; MetaNetX MNXR97041

17. cytidine kinase (GTP), EC 2.7.1.213, 2.7.1.48
   Cytidine + GTP → CMP + GDP + H+  (cytosol)
   Genes: B573_RS39895 or WP_000132082.1 or (WP_000806780.1 or B573_RS46045)
   Rhea 28165; KEGG R00517; MetaNetX MNXR97042

18. Cytidylate Kinase (CMP), EC 2.7.4.14, 2.7.4.25
   ATP + CMP ⇌ ADP + CDP  (cytosol)
   Genes: B573_RS28905 or WP_000125006.1
   Rhea 11603; KEGG R00512; MetaNetX MNXR97047

19. adenylate kinase (CTP)
   AMP + CTP ⇌ ADP + CDP  (cytosol)
   Genes: 1218145.3.511_17.peg

20. Nucleoside-Diphosphate Kinase (ATP:CDP), EC 2.7.4.6
   ATP + CDP ⇌ ADP + CTP  (cytosol)
   Genes: B573_RS35810 or WP_000963846.1
   Rhea 25240; KEGG R00570; MetaNetX MNXR101936

21. dCTP deaminase, EC 3.5.4.13
   CTP + H2O + H+ → Ammonium + UTP  (cytosol)
   Genes: B573_RS39900 or WP_001234783.1
   MetaNetX MNXR82167

22. CTP Synthase (NH3), EC 6.3.4.2
   ATP + Ammonium + UTP → ADP + CTP + 2 H+ + phosphate  (cytosol)
   Genes: B573_RS46165 or (WP_000207654.1 or B573_RS33755)
   Rhea 16600; KEGG R00571; MetaNetX MNXR96944

23. ribonucleoside-triphosphate reductase (CTP), EC 1.17.4.2
   CTP + Reduced thioredoxin → dCTP + H2O + Oxidized thioredoxin  (cytosol)
   Genes: B573_RS49475
   KEGG R02022; MetaNetX MNXR104076

24. adenylate kinase (dCTP)
   AMP + dCTP ⇌ ADP + dCDP  (cytosol)
   Genes: 1218145.3.511_17.peg

25. Cytidylate Kinase (dCMP), EC 2.7.4.13, 2.7.4.14, 2.7.4.25
   ATP + dCMP ⇌ ADP + dCDP  (cytosol)
   Genes: WP_000125006.1 or B573_RS28905
   Rhea 25097; KEGG R01665; MetaNetX MNXR97053

26. Nucleoside-Diphosphate Kinase (ATP:dCDP), EC 2.7.4.6
   ATP + dCDP ⇌ ADP + dCTP  (cytosol)
   Genes: B573_RS35810 or WP_000963846.1
   Rhea 27681; KEGG R02326; MetaNetX MNXR101939

27. dCTP deaminase, EC 3.5.4.13
   dCTP + H2O + H+ → dUTP + Ammonium  (cytosol)
   Genes: B573_RS39900 or WP_001234783.1
   Rhea 22683; KEGG R02325; MetaNetX MNXR97201

28. adenylate kinase (dUTP)
   AMP + dUTP ⇌ ADP + dUDP  (cytosol)
   Genes: 1218145.3.511_17.peg

29. Nucleoside-Diphosphate Kinase (ATP:dUDP), EC 2.7.4.6
   ATP + dUDP ⇌ ADP + dUTP  (cytosol)
   Genes: B573_RS35810 or WP_000963846.1
   Rhea 28585; KEGG R02331; MetaNetX MNXR101938

30. ATP:dUMP Phosphotransferase, EC 3.2.1.18
   ATP + dUMP ⇌ ADP + dUDP  (cytosol)
   Genes: B573_RS41325 or WP_000046969.1
   MetaNetX MNXR70065

31. UTPcytidine 5-phosphotransferase, EC 2.7.1.48
   Cytidine + UTP → CMP + H+ + UDP  (cytosol)
   Genes: B573_RS39895 or WP_000132082.1 or (WP_000806780.1 or B573_RS46045)
   MetaNetX MNXR73672

32. Nucleoside-Diphosphate Kinase (ATP:UDP), EC 2.7.4.6
   ATP + UDP ⇌ ADP + UTP  (cytosol)
   Genes: 1218145.3.2556_16.peg
   Rhea 25101; KEGG R00156; MetaNetX MNXR101935

33. ribonucleoside-triphosphate reductase (UTP), EC 1.17.4.2
   Reduced thioredoxin + UTP → dUTP + H2O + Oxidized thioredoxin  (cytosol)
   Genes: B573_RS49475
   KEGG R02023; MetaNetX MNXR104079

34. Uridine triphosphate:AMP phosphotransferase, EC 2.7.4.10
   AMP + UTP ⇌ ADP + UDP  (cytosol)
   Genes: 1218145.3.511_17.peg
   MetaNetX MNXR73615

35. Ribonucleoside-Diphosphate Reductase (CDP), EC 1.17.4.1
   CDP + Reduced thioredoxin → dCDP + H2O + Oxidized thioredoxin  (cytosol)
   Genes: B573_RS38635 or (B573_RS46885 and B573_RS46895 and B573_RS46890) or B573_RS38630
   KEGG R02024; MetaNetX MNXR104064

36. Deoxyguanylate Kinase (dGMP:ATP), EC 2.7.4.12, 2.7.4.13, 2.7.4.8
   ATP + dGMP ⇌ ADP + dGDP  (cytosol)
   Genes: (WP_000046969.1 or B573_RS41325) or (B573_RS41325 or WP_000046969.1)
   Rhea 12700; KEGG R02090; MetaNetX MNXR97320

37. adenylate kinase (dGTP)
   AMP + dGTP ⇌ ADP + dGDP  (cytosol)
   Genes: 1218145.3.511_17.peg

38. Nucleoside-Diphosphate Kinase (ATP:dGDP), EC 2.7.4.6
   ATP + dGDP ⇌ ADP + dGTP  (cytosol)
   Genes: B573_RS35810 or WP_000963846.1
   Rhea 27693; KEGG R01857; MetaNetX MNXR96118

39. Nucleoside triphosphate tripolyhydrolase, EC 3.1.5.1
   dGTP + H2O → Deoxyguanosine + triphosphate(5-)  (cytosol)
   Genes: WP_000146443.1
   MetaNetX MNXR69563

40. adenylate kinase (Inorganic triphosphate), EC 2.7.4.3
   AMP + triphosphate(5-) ⇌ ADP + Diphosphate  (cytosol)
   Genes: WP_001220237.1 or B573_RS29860 or B573_RS51035
   MetaNetX MNXR480

41. Deoxyuridine Kinase (ATP:Deoxyuridine), EC 2.7.1.145, 2.7.1.21
   ATP + Deoxyuridine → ADP + dUMP + H+  (cytosol)
   Genes: (B573_RS36390 or WP_000068097.1) or WP_001173663.1
   Rhea 28209; KEGG R02099; MetaNetX MNXR97817

42. Thymidylate Synthase, EC 2.1.1.45
   dUMP + 5,10-Methylenetetrahydrofolate → 7,8-Dihydrofolate + dTMP  (cytosol)
   Genes: 1218145.3.2941_20.peg
   KEGG R02101; MetaNetX MNXR104889

43. DTMP Kinase, EC 2.7.4.12, 2.7.4.13, 2.7.4.9
   ATP + dTMP → ADP + dTDP  (cytosol)
   Genes: WP_000535399.1 or B573_RS43325
   Rhea 13520; KEGG R02094; MetaNetX MNXR97804

44. adenylate kinase (dTTP)
   AMP + dTTP ⇌ ADP + dTDP  (cytosol)
   Genes: 1218145.3.511_17.peg

45. Nucleoside-Diphosphate Kinase (ATP:dTDP), EC 2.7.4.6
   ATP + dTDP ⇌ ADP + dTTP  (cytosol)
   Genes: B573_RS35810 or WP_000963846.1
   Rhea 27685; KEGG R02093; MetaNetX MNXR101937

46. Deoxyuridine Phosphorylase, EC 2.4.2.1, 2.4.2.2, 2.4.2.3, 2.4.2.4
   Deoxyuridine + phosphate ⇌ 2-Deoxy-D-ribose 1-phosphate + uracil  (cytosol)
   Genes: B573_RS37060 or (WP_000224870.1 or WP_001119761.1)
   Rhea 22827; KEGG R02484; MetaNetX MNXR97818

47. guanosine-5-triphosphate,3-diphosphate diphosphatase, EC 3.6.1.40
   Guanosine 3-diphosphate 5-triphosphate + H2O → H+ + phosphate + Guanosine 3,5-bis(diphosphate)  (cytosol)
   Genes: B573_RS35260 or WP_001089447.1
   MetaNetX MNXR69191

48. guanosine-3,5-bis(diphosphate) 3-diphosphatase, EC 3.1.7.2
   H2O + Guanosine 3,5-bis(diphosphate) → GDP + Diphosphate  (cytosol)
   Genes: B573_RS41315 or B573_RS46145
   MetaNetX MNXR69771

49. GTP:GTP guanylyltransferase
   2 GTP + H+ ⇌ Bis(5-guanosyl) tetraphosphate/GppppG + Diphosphate  (cytosol)
   Genes: WP_000353754.1

50. Inosine hydrolase, EC 3.2.2.8
   H2O + Inosine → Hypoxanthine + D-ribose  (cytosol)
   Genes: B573_RS36670
   MetaNetX MNXR69281

51. Nucleoside-Diphosphate Kinase (ATP:GDP), EC 2.7.4.6
   ATP + GDP ⇌ ADP + GTP  (cytosol)
   Genes: B573_RS35810 or WP_000963846.1
   Rhea 27689; KEGG R00330; MetaNetX MNXR96119

52. Nucleoside-Diphosphate Kinase (ATP:DIDP), EC 2.7.4.6
   ATP + dIDP ⇌ ADP + dITP(4-)  (cytosol)
   Genes: WP_000963846.1
   Rhea 30942; KEGG R03530; MetaNetX MNXR101934

53. ATP:nucleoside-phosphate phosphotransferase
   ATP + Nucleoside phosphate ⇌ ADP + Nucleoside diphosphate  (cytosol)
   Genes: B573_RS41325 or WP_000046969.1

54. 5-Nucleotidase (dAMP), EC 3.1.3.5, 3.1.3.89
   dAMP(2-) + H2O → 2-deoxyadenosine + phosphate  (cytosol)
   Genes: B573_RS36750 or B573_RS33590 or B573_RS29890
   Rhea 29374; KEGG R02088; MetaNetX MNXR102036

55. Deoxyadenosine Deaminase, EC 3.5.4.4
   2-deoxyadenosine + H2O + H+ → Deoxyinosine + Ammonium  (cytosol)
   Genes: WP_000565569.1 or B573_RS45160
   Rhea 28193; KEGG R02556; MetaNetX MNXR97076

56. 5-Nucleotidase (AMP), EC 3.1.3.5
   AMP + H2O → Adenosine + phosphate  (cytosol)
   Genes: B573_RS29890 or B573_RS33590 or B573_RS36750
   Rhea 29378; KEGG R00183; MetaNetX MNXR102037

57. Adenosine Kinase, EC 2.7.1.20, 2.7.1.74
   Adenosine + ATP → ADP + AMP + H+  (cytosol)
   Genes: B573_RS32585 or WP_001270913.1
   Rhea 20827; KEGG R00185; MetaNetX MNXR95456

58. 5-Nucleotidase (dGMP), EC 3.1.3.5, 3.1.3.89
   dGMP + H2O → Deoxyguanosine + phosphate  (cytosol)
   Genes: B573_RS36750 or B573_RS33590 or B573_RS29890
   Rhea 29382; KEGG R01968; MetaNetX MNXR102038

59. 3, 5-Cyclic-Nucleotide Phosphodiesterase, EC 3.1.4.17, 3.1.4.35
   3,5-cyclic GMP(1-) + H2O → GMP + H+  (cytosol)
   Genes: B573_RS34285
   Rhea 16960; KEGG R01234; MetaNetX MNXR100078

60. Guanylate Kinase (GMP:ATP), EC 2.7.4.8
   ATP + GMP ⇌ ADP + GDP  (cytosol)
   Genes: (WP_000046969.1 or B573_RS41325) or (WP_000046969.1 or B573_RS41325)
   Rhea 20783; KEGG R00332; MetaNetX MNXR100144

61. guanylate kinase (GMPdATP), EC 2.7.4.8
   dATP + GMP ⇌ dADP + GDP  (cytosol)
   Genes: B573_RS41325 or WP_000046969.1
   MetaNetX MNXR69139

62. adenylate kinase (dATP)
   AMP + dATP ⇌ ADP + dADP  (cytosol)
   Genes: 1218145.3.511_17.peg

63. Nucleoside-Diphosphate Kinase (ATP:dADP), EC 2.7.4.6
   ATP + dADP ⇌ ADP + dATP  (cytosol)
   Genes: B573_RS35810 or WP_000963846.1
   Rhea 27677; KEGG R01137; MetaNetX MNXR101940

64. ATP:AMP Phosphotransferase Ec:2.7.4.11
   ATP + dAMP(2-) ⇌ ADP + dADP  (cytosol)
   Genes: WP_001220237.1 or B573_RS29860 or B573_RS51035
   MetaNetX MNXR68634

65. GMP Reductase, EC 1.7.1.7
   GMP + 2 H+ + NADPH → IMP + NADP+ + Ammonium  (cytosol)
   Genes: 1218145.3.96.peg
   Rhea 17188; KEGG R01134; MetaNetX MNXR100382

66. Adenylosuccinate Synthase, EC 6.3.4.4
   L-aspartate + GTP + IMP → N6-(1,2-Dicarboxyethyl)-AMP + GDP + 2 H+ + phosphate  (cytosol)
   Genes: 1218145.3.4364.peg
   Rhea 15756; KEGG R01135; MetaNetX MNXR95495

67. IMP Dehydrogenase, EC 1.1.1.205
   H2O + IMP + NAD+ → H+ + NADH + Xanthosine 5-phosphate  (cytosol)
   Genes: 1218145.3.2537_19.peg
   Rhea 11711; KEGG R01130; MetaNetX MNXR100830

68. GMP Synthase, EC 6.3.5.2
   ATP + L-glutamine + H2O + Xanthosine 5-phosphate → AMP + L-glutamate + GMP + 2 H+ + Diphosphate  (cytosol)
   Genes: 1218145.3.2538_17.peg
   Rhea 11683; KEGG R01231; MetaNetX MNXR100384

69. 5-Nucleotidase (GMP), EC 3.1.3.5
   GMP + H2O → Guanosine + phosphate  (cytosol)
   Genes: B573_RS29890 or B573_RS33590 or B573_RS36750
   Rhea 27717; KEGG R01227; MetaNetX MNXR100381

70. Guanosine ribohydrolase, EC 3.2.2.1
   Guanosine + H2O → Guanine + D-ribose  (cytosol)
   Genes: B573_RS36670
   MetaNetX MNXR69180

71. guanosine kinase, EC 2.7.1.73
   ATP + Guanosine → ADP + GMP + H+  (cytosol)
   Genes: B573_RS29875
   MetaNetX MNXR2817

72. Guanosine Aminohydrolase, EC 3.5.4.15
   Guanosine + H2O + H+ ⇌ Ammonium + xanthosine  (cytosol)
   Genes: B573_RS40105
   KEGG R02145; MetaNetX MNXR105466

73. Xanthosine hydrolase, EC 3.2.2.8
   H2O + xanthosine → D-ribose + Xanthine  (cytosol)
   Genes: B573_RS36670
   MetaNetX MNXR70077

74. 5-Nucleotidase (XMP), EC 3.1.3.5
   H2O + Xanthosine 5-phosphate → phosphate + xanthosine  (cytosol)
   Genes: B573_RS36750 or B573_RS33590 or B573_RS29890
   Rhea 28533; KEGG R02719; MetaNetX MNXR102029

75. Ribonucleoside-Diphosphate Reductase (ADP), EC 1.17.4.1
   ADP + Reduced thioredoxin → dADP + H2O + Oxidized thioredoxin  (cytosol)
   Genes: B573_RS38635 or (B573_RS46890 and B573_RS46895 and B573_RS46885) or B573_RS38630
   KEGG R02017; MetaNetX MNXR104060

76. Ribonucleoside-Diphosphate Reductase (GDP), EC 1.17.4.1
   GDP + Reduced thioredoxin → dGDP + H2O + Oxidized thioredoxin  (cytosol)
   Genes: B573_RS38635 or (B573_RS46885 and B573_RS46895 and B573_RS46890) or B573_RS38630
   KEGG R02019; MetaNetX MNXR104062

77. Ribonucleoside-Diphosphate Reductase (UDP), EC 1.17.4.1
   Reduced thioredoxin + UDP → dUDP + H2O + Oxidized thioredoxin  (cytosol)
   Genes: B573_RS38635 or (B573_RS46890 and B573_RS46895 and B573_RS46885) or B573_RS38630
   KEGG R02018; MetaNetX MNXR104066

78. ribonucleoside-triphosphate reductase (ATP), EC 1.17.4.2
   ATP + Reduced thioredoxin → dATP + H2O + Oxidized thioredoxin  (cytosol)
   Genes: B573_RS49475
   KEGG R02014; MetaNetX MNXR104070

79. ribonucleoside-triphosphate reductase (GTP), EC 1.17.4.2
   GTP + Reduced thioredoxin → dGTP + H2O + Oxidized thioredoxin  (cytosol)
   Genes: B573_RS49475
   KEGG R02020; MetaNetX MNXR104073

80. Sulfate Adenylyltransferase, EC 2.7.7.4
   ATP + H+ + sulfate → 5-adenylyl sulfate(2-) + Diphosphate  (cytosol)
   Genes: 1218145.3.2861_9.peg or 1218145.3.2862_10.peg
   KEGG R00529; MetaNetX MNXR104240

81. Adenylyl-Sulfate Kinase, EC 2.7.1.25
   5-adenylyl sulfate(2-) + ATP → ADP + H+ + Phosphoadenosine phosphosulfate  (cytosol)
   Genes: 1218145.3.2860.peg
   Rhea 24155; KEGG R00509; MetaNetX MNXR95159

82. 3, 5-Bisphosphate Nucleotidase (Paps), EC 3.1.3.7
   H2O + Phosphoadenosine phosphosulfate → 5-adenylyl sulfate(2-) + phosphate  (cytosol)
   Genes: WP_001241924.1
   KEGG R00508; MetaNetX MNXR96322

83. Thymidine Kinase (ATP:Thymidine), EC 2.7.1.145, 2.7.1.21
   ATP + Thymidine → ADP + dTMP + H+  (cytosol)
   Genes: (B573_RS36390 or WP_000068097.1) or WP_001173663.1
   KEGG R01567; MetaNetX MNXR104885

84. UMP Kinase, EC 2.7.4.14, 2.7.4.22, 2.7.4.4
   ATP + UMP ⇌ ADP + UDP  (cytosol)
   Genes: (B573_RS29860 or WP_001220237.1 or B573_RS51035) or (B573_RS41325 or WP_000046969.1)
   KEGG R00158; MetaNetX MNXR105118

85. ITPcytidine 5-phosphotransferase, EC 2.7.4.14
   Cytidine + ITP(3-) → CMP + H+ + IDP(3-)  (cytosol)
   Genes: (B573_RS28905 or WP_000125006.1) or (WP_000806780.1 or B573_RS46045)
   MetaNetX MNXR73711

86. Nucleoside-Diphosphate Kinase (ATP:IDP), EC 2.7.4.6
   ATP + IDP(3-) ⇌ ADP + ITP(3-)  (cytosol)
   Genes: B573_RS35810 or WP_000963846.1
   Rhea 30350; KEGG R00722; MetaNetX MNXR101941

Genes: B573_RS49710, 1218145.3.511_17.peg, WP_001220237.1, B573_RS29860, B573_RS51035, B573_RS31645, WP_000281718.1, B573_RS34190, B573_RS32585, WP_001270913.1, B573_RS34275, 1218145.3.2860.peg, 1218145.3.4364.peg, B573_RS40450, WP_000428191.1, B573_RS32845, B573_RS49705, WP_001241924.1, B573_RS34285, B573_RS46165, WP_000207654.1, B573_RS33755, B573_RS39895, WP_000132082.1, B573_RS46045, WP_000806780.1, B573_RS28905, WP_000125006.1, WP_000565569.1, B573_RS45160, B573_RS39900, WP_001234783.1, WP_000046969.1, B573_RS41325, WP_000535399.1, B573_RS43325, B573_RS36390, WP_000068097.1, WP_001173663.1, B573_RS37060, WP_000224870.1, WP_001119761.1, 1218145.3.96.peg, 1218145.3.2538_17.peg, B573_RS36670, B573_RS29875, B573_RS35260, WP_001089447.1, WP_000353754.1, 1218145.3.2537_19.peg, B573_RS35810, WP_000963846.1, 1218145.3.2556_16.peg, B573_RS36750, B573_RS33590, B573_RS29890, WP_000146443.1, B573_RS41315, B573_RS46145, B573_RS45225, B573_RS38635, B573_RS46890, B573_RS46895, B573_RS46885, B573_RS38630, B573_RS49475, 1218145.3.2861_9.peg, 1218145.3.2862_10.peg, 1218145.3.2941_20.peg, B573_RS40105

Subsystem: Nucleotide interconversion